# Fatty acid metabolism - Polyodon spathula (Mississippi paddlefish) (part 2 of 2)
KEGG pathway pspa01212
Organism: Polyodon spathula (Mississippi paddlefish) (Eukaryotes > Animals > Fishes > other Actinopterygii)
Derived from the reference map by orthology, which does not show that the pathway is active here.

[beta-Oxidation (module M00087, complete in this genome)]
25. Butanoyl-CoA <=> Crotonoyl-CoA. Butanoyl-CoA + FAD <=> FADH2 + Crotonoyl-CoA (R01175, EC 1.3.3.6, 1.3.8.1, 1.3.8.7). Catalysed by acyl-CoA oxidase: acox1, 121324953; butyryl-CoA dehydrogenase: acads; acyl-CoA dehydrogenase: acadm, 121330726; short-chain 2-methylacyl-CoA dehydrogenase: 121322435, 121325972.
26. Crotonoyl-CoA <=> (S)-3-Hydroxybutanoyl-CoA. (S)-3-Hydroxybutanoyl-CoA <=> Crotonoyl-CoA + H2O (R03026, EC 4.2.1.17). Catalysed by enoyl-CoA hydratase: 121321807, 121325197; enoyl-CoA hydratase / 3-hydroxyacyl-CoA dehydrogenase / 3,2-trans-enoyl-CoA isomerase: ehhadh; enoyl-CoA hydratase / long-chain 3-hydroxyacyl-CoA dehydrogenase: 121315588, 121317462.
27. (S)-3-Hydroxybutanoyl-CoA <=> Acetoacetyl-CoA. (S)-3-Hydroxybutanoyl-CoA + NAD+ <=> Acetoacetyl-CoA + NADH + H+ (R01975, EC 1.1.1.35). Catalysed by 3-hydroxyacyl-CoA dehydrogenase: hadh; enoyl-CoA hydratase / 3-hydroxyacyl-CoA dehydrogenase / 3,2-trans-enoyl-CoA isomerase: ehhadh.
28. Acetoacetyl-CoA <=> Acetyl-CoA. 2 Acetyl-CoA <=> CoA + Acetoacetyl-CoA (R00238, EC 2.3.1.16, 2.3.1.9). Catalysed by acetyl-CoA C-acetyltransferase: acat1, acat2; acetyl-CoA acyltransferase 2: acaa2, 121327200; acetyl-CoA acyltransferase: 121315589, 121317461; acetyl-CoA acyltransferase 1: acaa1.

[Fatty acid elongation in mitochondria (module M00085, complete in this genome)]
1. Acyl-CoA + Acetyl-CoA => 3-Oxoacyl-CoA. Acyl-CoA + Acetyl-CoA <=> CoA + 3-Oxoacyl-CoA (R00391, EC 2.3.1.16). Catalysed by acetyl-CoA acyltransferase 2: acaa2, 121327200; acetyl-CoA acyltransferase: 121315589, 121317461.
2. 3-Oxoacyl-CoA => (3S)-3-Hydroxyacyl-CoA. (3S)-3-Hydroxyacyl-CoA + NAD+ <=> 3-Oxoacyl-CoA + NADH + H+ (R01778, EC 1.1.1.211, 1.1.1.35). Catalysed by 3-hydroxyacyl-CoA dehydrogenase: hadh; enoyl-CoA hydratase / long-chain 3-hydroxyacyl-CoA dehydrogenase: 121315588, 121317462.
3. (3S)-3-Hydroxyacyl-CoA => trans-2,3-Dehydroacyl-CoA. (3S)-3-Hydroxyacyl-CoA <=> trans-2,3-Dehydroacyl-CoA + H2O (R02685, EC 4.2.1.17). Catalysed by enoyl-CoA hydratase: 121321807, 121325197; enoyl-CoA hydratase / long-chain 3-hydroxyacyl-CoA dehydrogenase: 121315588, 121317462.
4. trans-2,3-Dehydroacyl-CoA => Acyl-CoA. Acyl-CoA + NADP+ <=> trans-2,3-Dehydroacyl-CoA + NADPH + H+ (R07162, EC 1.3.1.38). Catalysed by mitochondrial enoyl-[acyl-carrier protein] reductase / trans-2-enoyl-CoA reductase: mecr.
5. From the substrate of step 1: Butanoyl-CoA + Acetyl-CoA <=> 3-Oxohexanoyl-CoA. Reaction R01177 (acat1, acat2, acaa2, 121327200, 121315589, 121317461, acaa1), as in step 24 of module M00087.
6. 3-Oxohexanoyl-CoA <=> (S)-Hydroxyhexanoyl-CoA. Reaction R04748 (hadh, ehhadh, 121315588, 121317462), as in step 23 of module M00087.
7. (S)-Hydroxyhexanoyl-CoA <=> trans-Hex-2-enoyl-CoA. Reaction R04749 (121321807, 121325197, ehhadh, 121315588, 121317462), as in step 22 of module M00087.
8. trans-Hex-2-enoyl-CoA => Hexanoyl-CoA. trans-Hex-2-enoyl-CoA + NADPH + H+ <=> Hexanoyl-CoA + NADP+ (R06985, EC 1.3.1.38). Catalysed by mitochondrial enoyl-[acyl-carrier protein] reductase / trans-2-enoyl-CoA reductase: mecr.
9. Hexanoyl-CoA + Acetyl-CoA <=> 3-Oxooctanoyl-CoA. Reaction R04747 (acaa2, 121327200, 121315589, 121317461, acaa1), as in step 20 of module M00087.
10. 3-Oxooctanoyl-CoA <=> (S)-3-Hydroxyoctanoyl-CoA. Reaction R04745 (hadh, ehhadh, 121315588, 121317462), as in step 19 of module M00087.
11. (S)-3-Hydroxyoctanoyl-CoA <=> trans-Oct-2-enoyl-CoA. Reaction R04746 (121321807, 121325197, ehhadh, 121315588, 121317462), as in step 18 of module M00087.
12. trans-Oct-2-enoyl-CoA => Octanoyl-CoA. Octanoyl-CoA + NADP+ <=> trans-Oct-2-enoyl-CoA + NADPH + H+ (R03776, EC 1.3.1.38). Catalysed by mitochondrial enoyl-[acyl-carrier protein] reductase / trans-2-enoyl-CoA reductase: mecr.
13. Octanoyl-CoA + Acetyl-CoA <=> 3-Oxodecanoyl-CoA. Reaction R03778 (acaa2, 121327200, 121315589, 121317461, acaa1), as in step 16 of module M00087.
14. 3-Oxodecanoyl-CoA <=> (S)-Hydroxydecanoyl-CoA. Reaction R04743 (hadh, ehhadh, 121315588, 121317462), as in step 15 of module M00087.
15. (S)-Hydroxydecanoyl-CoA <=> trans-Dec-2-enoyl-CoA. Reaction R04744 (121321807, 121325197, ehhadh, 121315588, 121317462), as in step 14 of module M00087.
16. trans-Dec-2-enoyl-CoA => Decanoyl-CoA. Decanoyl-CoA + NADP+ <=> trans-Dec-2-enoyl-CoA + NADPH + H+ (R04753, EC 1.3.1.38). Catalysed by mitochondrial enoyl-[acyl-carrier protein] reductase / trans-2-enoyl-CoA reductase: mecr.
17. Decanoyl-CoA + Acetyl-CoA <=> 3-Oxododecanoyl-CoA. Reaction R04742 (acaa2, 121327200, 121315589, 121317461, acaa1), as in step 12 of module M00087.
18. 3-Oxododecanoyl-CoA <=> (S)-3-Hydroxydodecanoyl-CoA. Reaction R04741 (hadh, ehhadh, 121315588, 121317462), as in step 11 of module M00087.
19. (S)-3-Hydroxydodecanoyl-CoA <=> 2-trans-Dodecenoyl-CoA. Reaction R04170 (121321807, 121325197, ehhadh, 121315588, 121317462), as in step 10 of module M00087.
20. 2-trans-Dodecenoyl-CoA => Lauroyl-CoA. Lauroyl-CoA + NADP+ <=> 2-trans-Dodecenoyl-CoA + NADPH + H+ (R03856, EC 1.3.1.38). Catalysed by mitochondrial enoyl-[acyl-carrier protein] reductase / trans-2-enoyl-CoA reductase: mecr.
21. Lauroyl-CoA + Acetyl-CoA <=> 3-Oxotetradecanoyl-CoA. Reaction R03858 (acaa2, 121327200, 121315589, 121317461, acaa1), as in step 8 of module M00087.
22. 3-Oxotetradecanoyl-CoA <=> (S)-3-Hydroxytetradecanoyl-CoA. Reaction R04739 (hadh, ehhadh, 121315588, 121317462), as in step 7 of module M00087.
23. (S)-3-Hydroxytetradecanoyl-CoA <=> trans-Tetradec-2-enoyl-CoA. Reaction R04740 (121321807, 121325197, ehhadh, 121315588, 121317462), as in step 6 of module M00087.
24. trans-Tetradec-2-enoyl-CoA => Tetradecanoyl-CoA. Tetradecanoyl-CoA + NADP+ <=> trans-Tetradec-2-enoyl-CoA + NADPH + H+ (R03989, EC 1.3.1.38). Catalysed by mitochondrial enoyl-[acyl-carrier protein] reductase / trans-2-enoyl-CoA reductase: mecr.
25. Tetradecanoyl-CoA + Acetyl-CoA <=> 3-Oxopalmitoyl-CoA. Reaction R03991 (acaa2, 121327200, 121315589, 121317461, acaa1), as in step 4 of module M00087.
26. 3-Oxopalmitoyl-CoA <=> (S)-3-Hydroxyhexadecanoyl-CoA. Reaction R04737 (hadh, ehhadh, 121315588, 121317462), as in step 3 of module M00087.
27. (S)-3-Hydroxyhexadecanoyl-CoA <=> trans-Hexadec-2-enoyl-CoA. Reaction R04738 (121321807, 121325197, ehhadh, 121315588, 121317462), as in step 2 of module M00087.
28. trans-Hexadec-2-enoyl-CoA => Palmitoyl-CoA. Palmitoyl-CoA + NADP+ <=> trans-Hexadec-2-enoyl-CoA + NADPH + H+ (R01278, EC 1.3.1.38). Catalysed by mitochondrial enoyl-[acyl-carrier protein] reductase / trans-2-enoyl-CoA reductase: mecr.

[beta-Oxidation, peroxisome, VLCFA (module M00861, complete in this genome)]
1. (6Z,9Z,12Z,15Z,18Z,21Z)-Tetracosahexaenoyl-CoA => (2E,6Z,9Z,12Z,15Z,18Z,21Z)-Tetracosaheptaenoyl-CoA. (6Z,9Z,12Z,15Z,18Z,21Z)-Tetracosahexaenoyl-CoA + Oxygen <=> (2E,6Z,9Z,12Z,15Z,18Z,21Z)-Tetracosaheptaenoyl-CoA + Hydrogen peroxide (R07934, EC 1.3.3.6). Catalysed by acyl-CoA oxidase: acox1, 121324953.
2. (2E,6Z,9Z,12Z,15Z,18Z,21Z)-Tetracosaheptaenoyl-CoA => (3R,6Z,9Z,12Z,15Z,18Z,21Z)-3-Hydroxytetracosahexaenoyl-CoA. (3R,6Z,9Z,12Z,15Z,18Z,21Z)-3-Hydroxytetracosahexaenoyl-CoA <=> (2E,6Z,9Z,12Z,15Z,18Z,21Z)-Tetracosaheptaenoyl-CoA + H2O (R07935, EC 4.2.1.119). Catalysed by (3R)-3-hydroxyacyl-CoA dehydrogenase / 3a,7a,12a-trihydroxy-5b-cholest-24-enoyl-CoA hydratase / enoyl-CoA hydratase 2: hsd17b4 (121302596), 121316706.
3. (3R,6Z,9Z,12Z,15Z,18Z,21Z)-3-Hydroxytetracosahexaenoyl-CoA => (6Z,9Z,12Z,15Z,18Z,21Z)-3-Oxotetracosahexaenoyl-CoA. (3R,6Z,9Z,12Z,15Z,18Z,21Z)-3-Hydroxytetracosahexaenoyl-CoA + NAD+ <=> (6Z,9Z,12Z,15Z,18Z,21Z)-3-Oxotetracosahexaenoyl-CoA + NADH + H+ (R07936, EC 1.1.1.-). Catalysed by (3R)-3-hydroxyacyl-CoA dehydrogenase / 3a,7a,12a-trihydroxy-5b-cholest-24-enoyl-CoA hydratase / enoyl-CoA hydratase 2: hsd17b4, 121316706.
4. (6Z,9Z,12Z,15Z,18Z,21Z)-3-Oxotetracosahexaenoyl-CoA => (4Z,7Z,10Z,13Z,16Z,19Z)-Docosahexaenoyl-CoA. (4Z,7Z,10Z,13Z,16Z,19Z)-Docosahexaenoyl-CoA + Acetyl-CoA <=> CoA + (6Z,9Z,12Z,15Z,18Z,21Z)-3-Oxotetracosahexaenoyl-CoA (R07937, EC 2.3.1.16, 2.3.1.176). Catalysed by acetyl-CoA acyltransferase 1: acaa1; sterol carrier protein 2: 121326953, 121331087.
5. New starting compound: (6Z,9Z,12Z,15Z,18Z)-Tetracosapentaenoyl-CoA => (2E,6Z,9Z,12Z,15Z,18Z)-Tetracosahexaenoyl-CoA. (6Z,9Z,12Z,15Z,18Z)-Tetracosapentaenoyl-CoA + Oxygen <=> (2E,6Z,9Z,12Z,15Z,18Z)-Tetracosahexaenoyl-CoA + Hydrogen peroxide (R07950, EC 1.3.3.6). Catalysed by acyl-CoA oxidase: acox1, 121324953.
6. (2E,6Z,9Z,12Z,15Z,18Z)-Tetracosahexaenoyl-CoA => (3R,6Z,9Z,12Z,15Z,18Z)-3-Hydroxytetracosapentaenoyl-CoA. (3R,6Z,9Z,12Z,15Z,18Z)-3-Hydroxytetracosapentaenoyl-CoA <=> (2E,6Z,9Z,12Z,15Z,18Z)-Tetracosahexaenoyl-CoA + H2O (R07951, EC 4.2.1.119). Catalysed by (3R)-3-hydroxyacyl-CoA dehydrogenase / 3a,7a,12a-trihydroxy-5b-cholest-24-enoyl-CoA hydratase / enoyl-CoA hydratase 2: hsd17b4, 121316706.
7. (3R,6Z,9Z,12Z,15Z,18Z)-3-Hydroxytetracosapentaenoyl-CoA => (6Z,9Z,12Z,15Z,18Z)-3-Oxotetracosapentaenoyl-CoA. (3R,6Z,9Z,12Z,15Z,18Z)-3-Hydroxytetracosapentaenoyl-CoA + NAD+ <=> (6Z,9Z,12Z,15Z,18Z)-3-Oxotetracosapentaenoyl-CoA + NADH + H+ (R07952, EC 1.1.1.-). Catalysed by (3R)-3-hydroxyacyl-CoA dehydrogenase / 3a,7a,12a-trihydroxy-5b-cholest-24-enoyl-CoA hydratase / enoyl-CoA hydratase 2: hsd17b4, 121316706.
8. (6Z,9Z,12Z,15Z,18Z)-3-Oxotetracosapentaenoyl-CoA => (4Z,7Z,10Z,13Z,16Z)-Docosapentaenoyl-CoA. (4Z,7Z,10Z,13Z,16Z)-Docosapentaenoyl-CoA + Acetyl-CoA <=> CoA + (6Z,9Z,12Z,15Z,18Z)-3-Oxotetracosapentaenoyl-CoA (R07953, EC 2.3.1.16, 2.3.1.176). Catalysed by acetyl-CoA acyltransferase 1: acaa1; sterol carrier protein 2: 121326953, 121331087.

[Fatty acid biosynthesis, initiation (module M00082, complete in this genome)]
1. Acetyl-CoA => Malonyl-CoA. ATP + Acetyl-CoA + HCO3- <=> ADP + Orthophosphate + Malonyl-CoA (R00742, EC 6.4.1.2). Catalysed by acetyl-CoA carboxylase / biotin carboxylase 1: 121305083, 121308805.
2. Malonyl-CoA => Malonyl-[acyl-carrier protein]. Malonyl-CoA + Acyl-carrier protein <=> CoA + Malonyl-[acyl-carrier protein] (R01626, EC 2.3.1.39, 2.3.1.85). Catalysed by [acyl-carrier-protein] S-malonyltransferase: mcat (121318449); fatty acid synthase, animal type: 121295320, 121296635.
3. From the substrate of step 1: Acetyl-CoA => Acetyl-[acyl-carrier protein]. Acetyl-CoA + Acyl-carrier protein <=> CoA + Acetyl-[acyl-carrier protein] (R01624, EC 2.3.1.85). Catalysed by fatty acid synthase, animal type: 121295320, 121296635.
4. Acetyl-[acyl-carrier protein] + Malonyl-[acyl-carrier protein] => Acetoacetyl-[acp]. Reaction R04355 (121295320, 121296635, 121312889, 121314757), as in step 1 of module M00083.

[Further reactions]
  Hexadecanoic acid => Palmitoyl-CoA. ATP + Hexadecanoic acid + CoA <=> AMP + Palmitoyl-CoA + Diphosphate (R01280, EC 6.2.1.3). Catalysed by long-chain-fatty-acid---CoA ligase: 121295782, 121297567, acsl1a (121297584), 121302408, 121303185, 121318711, 121320469, 121321623, 121322820, 121325014, acsl5 (121325725), 121326774; long-chain-fatty-acid---CoA ligase: acsbg1 (121294782), 121300813, 121301450, 121301640, 121316082.
  Hexadecanoyl-[acp] => Hexadecanoic acid. Hexadecanoyl-[acp] + H2O <=> Acyl-carrier protein + Hexadecanoic acid (R01706, EC 2.3.1.85). Catalysed by fatty acid synthase, animal type: 121295320, 121296635.
  Hexadecanoyl-[acp] => 3-Oxostearoyl-[acp]. Hexadecanoyl-[acp] + Malonyl-[acyl-carrier protein] <=> 3-Oxostearoyl-[acp] + Acyl-carrier protein + CO2 (R07762, EC 2.3.1.179, 2.3.1.199). Catalysed by 3-oxoacyl-[acyl-carrier-protein] synthase II: 121312889, 121314757; elongation of very long chain fatty acids protein 6: 121295617, 121321918, 121322460, 121325713.
  Palmitoyl-CoA => Hexadecanoic acid. Palmitoyl-CoA + H2O <=> CoA + Hexadecanoic acid (R01274, EC 3.1.2.22). Catalysed by palmitoyl-protein thioesterase: 121298708, 121304439, ppt1 (121308411).
  Palmitoyl-CoA => 3-Oxostearoyl-CoA. Malonyl-CoA + Palmitoyl-CoA <=> 3-Oxostearoyl-CoA + CoA + CO2 (R07758, EC 2.3.1.199). Catalysed by elongation of very long chain fatty acids protein 6: 121295617, 121321918, 121322460, 121325713.
  3-Oxostearoyl-CoA => 3-Hydroxyoctadecanoyl-CoA. 3-Oxostearoyl-CoA + NADPH + H+ <=> 3-Hydroxyoctadecanoyl-CoA + NADP+ (R07759, EC 1.1.1.330). Catalysed by 17beta-estradiol 17-dehydrogenase / very-long-chain 3-oxoacyl-CoA reductase: 121294460, hsd20b2 (121305577), 121329764.
  3-Hydroxyoctadecanoyl-CoA => (2E)-Octadecenoyl-CoA. 3-Hydroxyoctadecanoyl-CoA <=> (2E)-Octadecenoyl-CoA + H2O (R07760, EC 4.2.1.134). Catalysed by very-long-chain (3R)-3-hydroxyacyl-CoA dehydratase: 121294953, hacd4 (121296264), 121298566, 121312696, 121314150, 121321485, 121322601.
  (2E)-Octadecenoyl-CoA => Stearoyl-CoA. (2E)-Octadecenoyl-CoA + NADPH + H+ <=> Stearoyl-CoA + NADP+ (R07761, EC 1.3.1.93). Catalysed by very-long-chain enoyl-CoA reductase: tecrb (121304508), 121326563, 121330590.
  Links Stearoyl-CoA and Oleoyl-CoA. Stearoyl-CoA + 2 Ferrocytochrome b5 + Oxygen + 2 H+ <=> Oleoyl-CoA + 2 Ferricytochrome b5 + 2 H2O (R02222, EC 1.14.19.1). Catalysed by stearoyl-CoA desaturase (Delta-9 desaturase): 121301240, 121316453, 121321840, 121325552.
  Linoleoyl-CoA => gamma-Linolenoyl-CoA. Linoleoyl-CoA + 2 Ferrocytochrome b5 + Oxygen + 2 H+ <=> gamma-Linolenoyl-CoA + 2 Ferricytochrome b5 + 2 H2O (R03814, EC 1.14.19.3). Catalysed by acyl-CoA 6-desaturase (Delta-6 desaturase): 121330343.
  (9Z,12Z,15Z)-Octadecatrienoyl-CoA => (6Z,9Z,12Z,15Z)-Octadecatetraenoyl-CoA. (9Z,12Z,15Z)-Octadecatrienoyl-CoA + 2 Ferrocytochrome b5 + Oxygen + 2 H+ <=> (6Z,9Z,12Z,15Z)-Octadecatetraenoyl-CoA + 2 Ferricytochrome b5 + 2 H2O (R07933, EC 1.14.19.3). Catalysed by acyl-CoA 6-desaturase (Delta-6 desaturase): 121330343.
  Oleoyl-CoA => (6Z,9Z)-Octadecadienoyl-CoA. Oleoyl-CoA + 2 Ferrocytochrome b5 + Oxygen + 2 H+ <=> (6Z,9Z)-Octadecadienoyl-CoA + 2 Ferricytochrome b5 + 2 H2O (R12167, EC 1.14.19.3). Catalysed by acyl-CoA 6-desaturase (Delta-6 desaturase): 121330343.
  L-Palmitoylcarnitine => Palmitoyl-CoA. Palmitoyl-CoA + L-Carnitine <=> CoA + L-Palmitoylcarnitine (R01923, EC 2.3.1.21). Catalysed by carnitine O-palmitoyltransferase 1, liver isoform: 121294487, 121305881, 121318209, 121319925, 121329718; carnitine O-palmitoyltransferase 2: cpt2 (121326950).
  (9Z,12Z,15Z,18Z,21Z)-Tetracosapentaenoyl-CoA => (6Z,9Z,12Z,15Z,18Z,21Z)-Tetracosahexaenoyl-CoA. (9Z,12Z,15Z,18Z,21Z)-Tetracosapentaenoyl-CoA + 2 Ferrocytochrome b5 + Oxygen + 2 H+ <=> (6Z,9Z,12Z,15Z,18Z,21Z)-Tetracosahexaenoyl-CoA + 2 Ferricytochrome b5 + 2 H2O (R11110, EC 1.14.19.3). Catalysed by acyl-CoA 6-desaturase (Delta-6 desaturase): 121330343.
  (9Z,12Z,15Z,18Z)-Tetracosatetraenoyl-CoA => (6Z,9Z,12Z,15Z,18Z)-Tetracosapentaenoyl-CoA. (9Z,12Z,15Z,18Z)-Tetracosatetraenoyl-CoA + 2 Ferrocytochrome b5 + Oxygen + 2 H+ <=> (6Z,9Z,12Z,15Z,18Z)-Tetracosapentaenoyl-CoA + 2 Ferricytochrome b5 + 2 H2O (R11111, EC 1.14.19.3). Catalysed by acyl-CoA 6-desaturase (Delta-6 desaturase): 121330343.
  Icosenoyl-CoA => (8Z,11Z)-Icosadienoyl-CoA. Icosenoyl-CoA + 2 Ferrocytochrome b5 + Oxygen + 2 H+ <=> (8Z,11Z)-Icosadienoyl-CoA + 2 Ferricytochrome b5 + 2 H2O (R12168, EC 1.14.19.3). Catalysed by acyl-CoA 6-desaturase (Delta-6 desaturase): 121330343.
  (8Z,11Z)-Icosadienoyl-CoA => (5Z,8Z,11Z)-Icosatrienoyl-CoA. (8Z,11Z)-Icosadienoyl-CoA + 2 Ferrocytochrome b5 + Oxygen + 2 H+ <=> (5Z,8Z,11Z)-Icosatrienoyl-CoA + 2 Ferricytochrome b5 + 2 H2O (R12169, EC 1.14.19.44). Catalysed by acyl-CoA (8-3)-desaturase (Delta-5 desaturase): 121330344.
  (11Z,14Z,17Z)-Icosatrienoyl-CoA => (8Z,11Z,14Z,17Z)-Icosatetraenoyl-CoA. (11Z,14Z,17Z)-Icosatrienoyl-CoA + 2 Ferrocytochrome b5 + Oxygen + 2 H+ <=> (8Z,11Z,14Z,17Z)-Icosatetraenoyl-CoA + 2 Ferricytochrome b5 + 2 H2O (R12170, EC 1.14.19.3). Catalysed by acyl-CoA 6-desaturase (Delta-6 desaturase): 121330343.
  (8Z,11Z,14Z,17Z)-Icosatetraenoyl-CoA => (5Z,8Z,11Z,14Z,17Z)-Icosapentaenoyl-CoA. (8Z,11Z,14Z,17Z)-Icosatetraenoyl-CoA + 2 Ferrocytochrome b5 + Oxygen + 2 H+ <=> (5Z,8Z,11Z,14Z,17Z)-Icosapentaenoyl-CoA + 2 Ferricytochrome b5 + 2 H2O (R11060, EC 1.14.19.44). Catalysed by acyl-CoA (8-3)-desaturase (Delta-5 desaturase): 121330344.
  (11Z,14Z)-Icosadienoyl-CoA => 8,11,14-Eicosatrienoyl-CoA. (11Z,14Z)-Icosadienoyl-CoA + 2 Ferrocytochrome b5 + Oxygen + 2 H+ <=> 8,11,14-Eicosatrienoyl-CoA + 2 Ferricytochrome b5 + 2 H2O (R12171, EC 1.14.19.3). Catalysed by acyl-CoA 6-desaturase (Delta-6 desaturase): 121330343.
  8,11,14-Eicosatrienoyl-CoA => Arachidonyl-CoA. 8,11,14-Eicosatrienoyl-CoA + 2 Ferrocytochrome b5 + Oxygen + 2 H+ <=> Arachidonyl-CoA + 2 Ferricytochrome b5 + 2 H2O (R11059, EC 1.14.19.44). Catalysed by acyl-CoA (8-3)-desaturase (Delta-5 desaturase): 121330344.
  Malonate => Malonyl-CoA. ATP + Malonate + CoA <=> AMP + Diphosphate + Malonyl-CoA (R12300, EC 6.2.1.76, 6.2.1.-). Catalysed by malonyl-CoA/methylmalonyl-CoA synthetase: acsf3 (121326066).

[Other genes on the map]
  121313048: elongation of very long chain fatty acids protein 2-like [K10205; EC 2.3.1.199]
  121314530: elongation of very long chain fatty acids protein 2-like [K10205; EC 2.3.1.199]
  121315755: elongation of very long chain fatty acids protein 5-like [K10244; EC 2.3.1.199]
  elovl5 (121316855): elongation of very long chain fatty acids protein 5 [K10244; EC 2.3.1.199]
  121327249: elongation of very long chain fatty acids protein 1-like [K10247; EC 2.3.1.199]
  121330968: elongation of very long chain fatty acids protein 1-like [K10247; EC 2.3.1.199]
  121316262: elongation of very long chain fatty acids protein 4-like [K10249; EC 2.3.1.199]
  121317389: elongation of very long chain fatty acids protein 4-like [K10249; EC 2.3.1.199]
  elovl8b (121326473): ELOVL fatty acid elongase 8b [K10249; EC 2.3.1.199]
  121300814: elongation of very long chain fatty acids protein 7-like [K10250; EC 2.3.1.199]
  121316835: elongation of very long chain fatty acids protein 7-like [K10250; EC 2.3.1.199]
  hsd17b8 (121298829): estradiol 17-beta-dehydrogenase 8 [K13370; EC 1.1.1.62, 1.1.1.239]

[Modules complete in this genome]
  beta-Oxidation, acyl-CoA synthesis (M00086)
  Fatty acid elongation in endoplasmic reticulum (M00415)
  Fatty acid biosynthesis, initiation (M00082)
  Fatty acid biosynthesis, elongation (M00083)
  Fatty acid elongation in mitochondria (M00085)
  beta-Oxidation (M00087)
  beta-Oxidation, peroxisome, VLCFA (M00861)
